One subsystem of filtered-Reactions.tbl (DriesClose/Validation-PaRMMoSaHN), a genome-scale metabolic model of an organism or community that the file does not name: 5 reactions and 5 genes.

1. L-serine ammonia-lyase, EC 4.3.1.19, 4.2.1.16
   L-Serine => Pyruvate + NH3  (cytosol)
   Genes: KDHFCO_09000 and KDHFCO_09005

2. L-threonine ammonia-lyase (2-oxobutanoate-forming), EC 4.3.1.19, 4.2.1.16
   L-Threonine => NH3 + 2-Oxobutyrate  (cytosol)
   Genes: KDHFCO_06675

3. 3-methyl-2-oxobutanoate:NAD+ oxidoreductase (CoA-mehtylpropanoylating), EC 1.2.1.25
   NAD + CoA + 3-Methyl-2-oxobutanoate => CO2 + NADH + Isobutyryl-CoA  (cytosol)
   Genes: KDHFCO_00395 and KDHFCO_00400

4. 4-methyl-2-oxopentanoate:NAD+ oxidoreductase (CoA-mehtylpropanoylating), EC 1.2.1.25
   NAD + CoA + 4MOP => CO2 + NADH + Isovaleryl-CoA  (cytosol)
   Genes: KDHFCO_00395 and KDHFCO_00400

5. (S)-3-methyl-2-oxopentanoate:NAD+ 2-oxidoreductase (CoA-methylbutanoylating), EC 1.2.1.25
   NAD + CoA + 3MOP => CO2 + NADH + 2-Methylbutyryl-CoA  (cytosol)
   Genes: KDHFCO_00395 and KDHFCO_00400

Genes: KDHFCO_09000, KDHFCO_09005, KDHFCO_06675, KDHFCO_00395, KDHFCO_00400

Subsystem: L-threonine degradation V